A KEGG organism pathway
Organism: Streptomyces sp. 71268 (Prokaryotes > Bacteria > Actinomycetota > Streptomyces)
The steps and any description are KEGG's general ones. This genome's genes are matched to them by orthology.
Only part of this genome's gene assignments is listed here. (part 6 of 6)

Further reactions:
Thymidine <=> dTMP. ATP + Thymidine <=> ADP + dTMP (R01567, EC 2.7.1.21). Catalysed by thymidine kinase: OYE22_06900.
dTTP <=> dTMP. dTTP + H2O <=> dTMP + Diphosphate (R11323, EC 3.6.1.-). Catalysed by nucleoside triphosphate pyrophosphatase: OYE22_20900.
Thymidine <=> dTMP. dTMP + H2O <=> Thymidine + Orthophosphate (R01569, EC 3.1.3.5). Catalysed by 5'-nucleotidase: OYE22_19060; 5'-nucleotidase: OYE22_22335.
7,8-Diaminononanoate <=> 8-Amino-7-(carboxyamino)nonanoate. 7,8-Diaminononanoate + CO2 <=> 8-Amino-7-(carboxyamino)nonanoate (R12933, EC 6.3.3.3). Catalysed by dethiobiotin synthetase: bioD.
3-Hydroxypimeloyl-CoA <=> 3-Oxopimeloyl-CoA. 3-Hydroxypimeloyl-CoA + NAD+ <=> 3-Oxopimeloyl-CoA + NADH + H+ (R05305, EC 1.1.1.35). Catalysed by 3-hydroxyacyl-CoA dehydrogenase / enoyl-CoA hydratase / 3-hydroxybutyryl-CoA epimerase: OYE22_29300.
HCO3- <=> CO2. HCO3- + H+ <=> CO2 + H2O (R10092, EC 4.2.1.1). Catalysed by carbonic anhydrase: OYE22_16500, OYE22_19925.
Starch <=> Dextrin. Starch <=> Dextrin + Maltose (R02112, EC 3.2.1.1). Catalysed by maltose alpha-D-glucosyltransferase / alpha-amylase: treS (OYE22_08580).
Maltodextrin <=> Maltose. Maltodextrin + H2O <=> Maltose (R11262, EC 3.2.1.1). Catalysed by maltose alpha-D-glucosyltransferase / alpha-amylase: treS.
Maltose <=> D-Glucose. Maltose + H2O <=> 2 D-Glucose (R00028, EC 3.2.1.20). Catalysed by alpha-glucosidase: OYE22_25640.
Maltose <=> alpha,alpha-Trehalose (R01557, EC 5.4.99.16). Catalysed by maltose alpha-D-glucosyltransferase / alpha-amylase: treS.
Maltose <=> alpha-Maltose 1-phosphate. ATP + Maltose <=> ADP + alpha-Maltose 1-phosphate (R09945, EC 2.7.1.175). Catalysed by maltokinase: OYE22_08585.
4a-Hydroxytetrahydrobiopterin <=> Dihydrobiopterin. 4a-Hydroxytetrahydrobiopterin <=> Dihydrobiopterin + H2O (R04734, EC 4.2.1.96). Catalysed by 4a-hydroxytetrahydrobiopterin dehydratase: OYE22_28410.
Tyramine <=> 4-Hydroxyphenylacetaldehyde. Tyramine + H2O + Oxygen <=> 4-Hydroxyphenylacetaldehyde + Ammonia + Hydrogen peroxide (R02382, EC 1.4.3.21). Catalysed by primary-amine oxidase: OYE22_04945.
L-2,4-Diaminobutanoate <=> 1,3-Diaminopropane. L-2,4-Diaminobutanoate <=> 1,3-Diaminopropane + CO2 (R07650, EC 4.1.1.86). Catalysed by L-2,4-diaminobutyrate decarboxylase: OYE22_26795.
1,3-Diaminopropane <=> 3-Aminopropanal. 1,3-Diaminopropane + Oxygen + H2O <=> 3-Aminopropanal + Ammonia + Hydrogen peroxide (R03139, EC 1.4.3.21). Catalysed by primary-amine oxidase: OYE22_04945.
Ectoine <=> 5-Hydroxyectoine. Ectoine + 2-Oxoglutarate + Oxygen <=> 5-Hydroxyectoine + Succinate + CO2 (R08050, EC 1.14.11.55). Catalysed by ectoine hydroxylase: thpD (OYE22_27235).
Galactosylceramide <=> GM4. Galactosylceramide + N-Acetylneuraminate <=> GM4 + H2O (R04018, EC 3.2.1.18). Catalysed by sialidase-1: OYE22_11685, OYE22_28500.
S-(Hydroxymethyl)glutathione <=> S-Formylglutathione. S-(Hydroxymethyl)glutathione + NAD+ <=> S-Formylglutathione + NADH + H+ (R06983, EC 1.1.1.284). Catalysed by S-(hydroxymethyl)glutathione dehydrogenase / alcohol dehydrogenase: OYE22_05050.
(GalNAc)2 (GlcA)1 (S)2 <=> DWA-2. G12336 + H2O <=> DWA-2 + N-Acetylgalactosamine 4-sulfate (R07825, EC 3.2.1.35). Catalysed by hyaluronoglucosaminidase: OYE22_23570.
Dopamine <=> 3,4-Dihydroxyphenylacetaldehyde. Dopamine + H2O + Oxygen <=> 3,4-Dihydroxyphenylacetaldehyde + Ammonia + Hydrogen peroxide (R04300, EC 1.4.3.21). Catalysed by primary-amine oxidase: OYE22_04945.
Propanoate <=> Propanoyl-CoA. ATP + Propanoate + CoA <=> AMP + Diphosphate + Propanoyl-CoA (R00925, EC 6.2.1.1). Catalysed by acetyl-CoA synthetase: OYE22_05705, acs.
Propanoate <=> Propanoyl phosphate. ATP + Propanoate <=> ADP + Propanoyl phosphate (R01353, EC 2.7.2.1). Catalysed by acetate kinase: OYE22_08675.
D-Tagatose 6-phosphate <=> D-Tagatose 1,6-bisphosphate. D-Tagatose 6-phosphate + ATP <=> D-Tagatose 1,6-bisphosphate + ADP (R03236, EC 2.7.1.11). Catalysed by ATP-dependent phosphofructokinase / diphosphate-dependent phosphofructokinase: OYE22_01275, OYE22_08665, OYE22_26215.
Glycerone <=> Glycerone phosphate. Phosphoenolpyruvate + Glycerone <=> Pyruvate + Glycerone phosphate (R01012, EC 2.7.1.121). Catalysed by phosphoenolpyruvate---glycerone phosphotransferase subunit DhaK: dhaK (OYE22_02385); phosphoenolpyruvate---glycerone phosphotransferase subunit DhaL: dhaL (OYE22_02390).
4-Aminobutyraldehyde <=> 4-Aminobutanoate. 4-Aminobutyraldehyde + NADP+ + H2O <=> 4-Aminobutanoate + NADPH + H+ (R01986, EC 1.2.1.3). Catalysed by aldehyde dehydrogenase (NAD+): OYE22_00345, OYE22_05055, OYE22_18050, OYE22_20845.
4-Aminobutyraldehyde <=> 4-Aminobutanoate. 4-Aminobutyraldehyde + NAD+ + H2O <=> 4-Aminobutanoate + NADH + H+ (R02549, EC 1.2.1.3). Catalysed by aldehyde dehydrogenase (NAD+): OYE22_00345, OYE22_05055, OYE22_18050, OYE22_20845.
N-Methylputrescine <=> 1-Methylpyrrolinium. N-Methylputrescine + Oxygen + H+ <=> 1-Methylpyrrolinium + Hydrogen peroxide + Ammonia (R04027, EC 1.4.3.21). Catalysed by primary-amine oxidase: OYE22_04945.
Putrescine <=> N-Acetylputrescine. Acetyl-CoA + Putrescine <=> CoA + N-Acetylputrescine (R01154, EC 2.3.1.57). Catalysed by diamine N-acetyltransferase: OYE22_00665.
3,4-Dihydroxymandelaldehyde <=> 3,4-Dihydroxyphenylethyleneglycol. 3,4-Dihydroxyphenylethyleneglycol + NAD+ <=> 3,4-Dihydroxymandelaldehyde + NADH + H+ (R04880, EC 1.1.1.1). Catalysed by S-(hydroxymethyl)glutathione dehydrogenase / alcohol dehydrogenase: OYE22_05050.
Creatinine <=> N-Methylhydantoin. Creatinine + H2O <=> N-Methylhydantoin + Ammonia (R02922, EC 3.5.4.21). Catalysed by cytosine/creatinine deaminase: OYE22_13155.
N-Methylhydantoin <=> N-Carbamoylsarcosine. ATP + N-Methylhydantoin + 2 H2O <=> ADP + Orthophosphate + N-Carbamoylsarcosine (R03187, EC 3.5.2.14). Catalysed by N-methylhydantoinase B: OYE22_03065.
L-Glutamate 5-semialdehyde <=> L-Glutamate. L-Glutamate 5-semialdehyde + NAD+ + H2O <=> L-Glutamate + NADH + H+ (R00245, EC 1.2.1.88). Catalysed by 1-pyrroline-5-carboxylate dehydrogenase: pruA.
Lactose <=> alpha-D-Glucose + D-Galactose. Lactose + H2O <=> alpha-D-Glucose + D-Galactose (R01678, EC 3.2.1.23). Catalysed by beta-galactosidase: OYE22_29590.
sn-Glycerol 3-phosphate <=> Glycerone phosphate. sn-Glycerol 3-phosphate + NAD+ <=> Glycerone phosphate + NADH + H+ (R00842, EC 1.1.1.94). Catalysed by glycerol-3-phosphate dehydrogenase (NAD(P)+): OYE22_07895.
sn-Glycerol 3-phosphate <=> Glycerone phosphate. sn-Glycerol 3-phosphate + NADP+ <=> Glycerone phosphate + NADPH + H+ (R00844, EC 1.1.1.94). Catalysed by glycerol-3-phosphate dehydrogenase (NAD(P)+): OYE22_07895.
sn-Glycerol 3-phosphate <=> Glycerol. ATP + Glycerol <=> ADP + sn-Glycerol 3-phosphate (R00847, EC 2.7.1.30). Catalysed by glycerol kinase: glpK (OYE22_04755).
N-Acetyl-D-glucosamine 6-phosphate <=> D-Glucosamine 6-phosphate. N-Acetyl-D-glucosamine 6-phosphate + H2O <=> D-Glucosamine 6-phosphate + Acetate (R02059, EC 3.5.1.25). Catalysed by N-acetylglucosamine-6-phosphate deacetylase: nagA (OYE22_19485).
N-Acetyl-D-glucosamine 6-phosphate <=> N-Acetylmuramic acid 6-phosphate. (R)-Lactate + N-Acetyl-D-glucosamine 6-phosphate <=> N-Acetylmuramic acid 6-phosphate + H2O (R08555, EC 4.2.1.126). Catalysed by N-acetylmuramic acid 6-phosphate etherase: murQ (OYE22_19540).
CDP-diacylglycerol <=> Phosphatidylglycerophosphate. CDP-diacylglycerol + sn-Glycerol 3-phosphate <=> CMP + Phosphatidylglycerophosphate (R01801, EC 2.7.8.5). Catalysed by CDP-diacylglycerol---glycerol-3-phosphate 3-phosphatidyltransferase: pgsA (OYE22_07280).
D-Glucose 6-phosphate <=> D-Glucose. ATP + D-Glucose <=> ADP + D-Glucose 6-phosphate (R00299, EC 2.7.1.2). Catalysed by glucokinase: OYE22_07160.
D-Glucose 6-phosphate <=> D-Fructose 6-phosphate (R00771, EC 5.3.1.9). Catalysed by glucose-6-phosphate isomerase: pgi.
D-Ornithine <=> D-Arginine. D-Arginine + H2O <=> D-Ornithine + Urea (R02458, EC 3.5.3.10). Catalysed by guanidinobutyrase / D-arginase: speB (OYE22_22655).
Lactosylceramide <=> Glucosylceramide. Lactosylceramide + H2O <=> Glucosylceramide + D-Galactose (R03355, EC 3.2.1.23). Catalysed by beta-galactosidase: OYE22_29590.
Glutathione <=> Cys-Gly. Glutathione + H2O <=> Cys-Gly + L-Glutamate (R00494, EC 3.4.19.13). Catalysed by gamma-glutamyltranspeptidase / glutathione hydrolase: OYE22_05350, OYE22_05385.
Cys-Gly <=> Glycine + L-Cysteine. Cys-Gly + H2O <=> L-Cysteine + Glycine (R00899, EC 3.4.11.2). Catalysed by aminopeptidase N: pepN (OYE22_23600), pepN (OYE22_23630), pepN (OYE22_26785).
Glutathione <=> (5-L-Glutamyl)-L-amino acid. Glutathione + L-Amino acid <=> Cys-Gly + (5-L-Glutamyl)-L-amino acid (R01262, EC 2.3.2.2). Catalysed by gamma-glutamyltranspeptidase / glutathione hydrolase: OYE22_05350, OYE22_05385.
R-S-Glutathione <=> R-S-Cysteinylglycine. R-S-Glutathione + H2O <=> R-S-Cysteinylglycine + L-Glutamate (R03916, EC 2.3.2.2). Catalysed by gamma-glutamyltranspeptidase / glutathione hydrolase: OYE22_05350, OYE22_05385.
R-S-Cysteinylglycine <=> S-Substituted L-cysteine. R-S-Cysteinylglycine + H2O <=> S-Substituted L-cysteine + Glycine (R04951, EC 3.4.11.2). Catalysed by aminopeptidase N: pepN.
Glutathione disulfide <=> Glutathione. Hydrogen peroxide + 2 Glutathione <=> Glutathione disulfide + 2 H2O (R00274, EC 1.11.1.9). Catalysed by glutathione peroxidase: OYE22_31560.
4-Hydroxy-2-oxoglutarate <=> Glyoxylate. 4-Hydroxy-2-oxoglutarate <=> Pyruvate + Glyoxylate (R00470, EC 4.1.3.42). Catalysed by 2-dehydro-3-deoxyphosphogluconate aldolase / (4S)-4-hydroxy-2-oxoglutarate aldolase: eda.
L-Asparagine <=> L-Aspartate. L-Asparagine + H2O <=> L-Aspartate + Ammonia (R00485, EC 3.5.1.1). Catalysed by L-asparaginase / beta-aspartyl-peptidase: OYE22_32015.
Nitrile <=> Ammonia. Nitrile + 2 H2O <=> Carboxylate + Ammonia (R00540, EC 3.5.5.1). Catalysed by nitrilase: OYE22_29975.
L-Asparagine <=> L-Aspartate. ATP + L-Aspartate + L-Glutamine + H2O <=> AMP + Diphosphate + L-Asparagine + L-Glutamate (R00578, EC 6.3.5.4). Catalysed by asparagine synthase (glutamine-hydrolysing): asnB (OYE22_05125), asnB (OYE22_28840), asnB (OYE22_30345), OYE22_33175.
ITP <=> IMP. ITP + H2O <=> IMP + Diphosphate (R00720, EC 3.6.1.66). Catalysed by XTP/dITP diphosphohydrolase: rdgB.
ITP <=> IDP. ATP + IDP <=> ADP + ITP (R00722, EC 2.7.4.6). Catalysed by nucleoside-diphosphate kinase: ndk.
Ethanol <=> Acetaldehyde. Ethanol + NAD+ <=> Acetaldehyde + NADH + H+ (R00754, EC 1.1.1.1). Catalysed by S-(hydroxymethyl)glutathione dehydrogenase / alcohol dehydrogenase: OYE22_05050.
Dolichyl phosphate D-mannose <=> GDP-mannose + Dolichyl phosphate. GDP-mannose + Dolichyl phosphate <=> GDP + Dolichyl phosphate D-mannose (R01009, EC 2.4.1.83). Catalysed by dolichol-phosphate mannosyltransferase: OYE22_30720.
5-Methylcytosine <=> Thymine. 5-Methylcytosine + H2O <=> Thymine + Ammonia (R01411, EC 3.5.4.1). Catalysed by cytosine/creatinine deaminase: OYE22_13155.
Cob(I)alamin <=> Cobamide coenzyme. ATP + Cob(I)alamin <=> Triphosphate + Cobamide coenzyme (R01492, EC 2.5.1.17). Catalysed by cob(I)alamin adenosyltransferase: cobO.
Deoxycytidine <=> dCMP. dCMP + H2O <=> Deoxycytidine + Orthophosphate (R01664, EC 3.1.3.5). Catalysed by 5'-nucleotidase: OYE22_19060; 5'-nucleotidase: OYE22_22335.
O-Acetyl-L-homoserine <=> L-Homocysteine. O-Acetyl-L-homoserine + Thiosulfate + Thioredoxin + H+ <=> L-Homocysteine + Sulfite + Thioredoxin disulfide + Acetate (R02026). Catalysed by cystathionine gamma-synthase: OYE22_11505.
Imidazole-4-acetaldehyde <=> Imidazole-4-acetate. Imidazole-4-acetaldehyde + NAD+ + H2O <=> Imidazole-4-acetate + NADH + H+ (R04065, EC 1.2.1.3). Catalysed by aldehyde dehydrogenase (NAD+): OYE22_00345, OYE22_05055, OYE22_18050, OYE22_20845.
Nicotinamide-beta-riboside <=> Nicotinamide D-ribonucleotide. Nicotinamide D-ribonucleotide + H2O <=> Nicotinamide-beta-riboside + Orthophosphate (R02323, EC 3.1.3.5). Catalysed by 5'-nucleotidase: OYE22_19060; 5'-nucleotidase: OYE22_22335.
Nicotinamide D-ribonucleotide <=> NAD+. NAD+ + H2O <=> AMP + Nicotinamide D-ribonucleotide (R00103, EC 3.6.1.22). Catalysed by NAD+ diphosphatase: nudC.
Nicotinamide D-ribonucleotide <=> NAD+. ATP + Nicotinamide D-ribonucleotide <=> Diphosphate + NAD+ (R00137, EC 2.7.7.18). Catalysed by nicotinate-nucleotide adenylyltransferase: nadD.
Deoxycytidine <=> Deoxyuridine. Deoxycytidine + H2O <=> Deoxyuridine + Ammonia (R02485, EC 3.5.4.5). Catalysed by cytidine deaminase: OYE22_20755.
Deoxyuridine <=> dUMP. ATP + Deoxyuridine <=> ADP + dUMP (R02099, EC 2.7.1.21). Catalysed by thymidine kinase: OYE22_06900.
Deoxyuridine <=> dUMP. dUMP + H2O <=> Deoxyuridine + Orthophosphate (R02102, EC 3.1.3.5). Catalysed by 5'-nucleotidase: OYE22_19060; 5'-nucleotidase: OYE22_22335.
Deoxyuridine <=> Uracil. Deoxyuridine + Orthophosphate <=> Uracil + 2-Deoxy-D-ribose 1-phosphate (R02484, EC 2.4.2.4). Catalysed by thymidine phosphorylase: OYE22_20760.
beta-D-Fructose 6-phosphate <=> alpha-D-Glucose 6-phosphate. alpha-D-Glucose 6-phosphate <=> beta-D-Fructose 6-phosphate (R02740, EC 5.3.1.9). Catalysed by glucose-6-phosphate isomerase: pgi.
2-Deoxy-D-ribose 5-phosphate <=> D-Glyceraldehyde 3-phosphate. 2-Deoxy-D-ribose 5-phosphate <=> D-Glyceraldehyde 3-phosphate + Acetaldehyde (R01066, EC 4.1.2.4). Catalysed by deoxyribose-phosphate aldolase: deoC (OYE22_20850).
3-Oxoacyl-[acyl-carrier protein] <=> (3R)-3-Hydroxyacyl-[acyl-carrier protein]. (3R)-3-Hydroxyacyl-[acyl-carrier protein] + NADP+ <=> 3-Oxoacyl-[acyl-carrier protein] + NADPH + H+ (R02767, EC 1.1.1.100). Catalysed by 3-oxoacyl-[acyl-carrier protein] reductase: fabG, OYE22_27395.
(3R)-3-Hydroxyacyl-[acyl-carrier protein] <=> trans-2,3-Dehydroacyl-[acyl-carrier protein]. (3R)-3-Hydroxyacyl-[acyl-carrier protein] <=> trans-2,3-Dehydroacyl-[acyl-carrier protein] + H2O (R10208, EC 4.2.1.59). Catalysed by 3-hydroxyacyl-[acyl-carrier-protein] dehydratase: OYE22_17865.
UDP-N-acetylmuramoyl-L-alanine <=> UDP-N-acetylmuramoyl-L-alanyl-D-glutamate. ATP + UDP-N-acetylmuramoyl-L-alanine + D-Glutamate <=> ADP + Orthophosphate + UDP-N-acetylmuramoyl-L-alanyl-D-glutamate (R02783, EC 6.3.2.9). Catalysed by UDP-N-acetylmuramoylalanine--D-glutamate ligase: murD (OYE22_26380).
UDP-N-acetylmuramoyl-L-alanyl-gamma-D-glutamyl-L-lysine <=> UDPMurNAc(oyl-L-Ala-D-gamma-Glu-L-Lys-D-Ala-D-Ala). ATP + UDP-N-acetylmuramoyl-L-alanyl-gamma-D-glutamyl-L-lysine + D-Alanyl-D-alanine <=> ADP + Orthophosphate + UDPMurNAc(oyl-L-Ala-D-gamma-Glu-L-Lys-D-Ala-D-Ala) (R04573, EC 6.3.2.10). Catalysed by UDP-N-acetylmuramoyl-tripeptide--D-alanyl-D-alanine ligase: OYE22_26370.
UDPMurNAc(oyl-L-Ala-D-gamma-Glu-L-Lys-D-Ala-D-Ala) <=> MurAc(oyl-L-Ala-D-gamma-Glu-L-Lys-D-Ala-D-Ala)-diphospho-undecaprenol. UDPMurNAc(oyl-L-Ala-D-gamma-Glu-L-Lys-D-Ala-D-Ala) + di-trans,poly-cis-Undecaprenyl phosphate <=> UMP + MurAc(oyl-L-Ala-D-gamma-Glu-L-Lys-D-Ala-D-Ala)-diphospho-undecaprenol (R05629, EC 2.7.8.13). Catalysed by phospho-N-acetylmuramoyl-pentapeptide-transferase: mraY.
MurAc(oyl-L-Ala-D-gamma-Glu-L-Lys-D-Ala-D-Ala)-diphospho-undecaprenol <=> Undecaprenyl-diphospho-N-acetylmuramoyl-(N-acetylglucosamine)-L-alanyl-gamma-D-glutamyl-L-lysyl-D-alanyl-D-alanine. MurAc(oyl-L-Ala-D-gamma-Glu-L-Lys-D-Ala-D-Ala)-diphospho-undecaprenol + UDP-N-acetyl-alpha-D-glucosamine <=> Undecaprenyl-diphospho-N-acetylmuramoyl-(N-acetylglucosamine)-L-alanyl-gamma-D-glutamyl-L-lysyl-D-alanyl-D-alanine + UDP (R05662, EC 2.4.1.227). Catalysed by UDP-N-acetylglucosamine--N-acetylmuramyl-(pentapeptide) pyrophosphoryl-undecaprenol N-acetylglucosamine transferase: murG.
Undecaprenyl-diphospho-N-acetylmuramoyl-(N-acetylglucosamine)-L-alanyl-gamma-D-glutamyl-L-lysyl-D-alanyl-D-alanine <=> Undecaprenyl-diphospho-N-acetylmuramoyl-(N-acetylglucosamine)-L-alanyl-D-isoglutaminyl-L-lysyl-D-alanyl-D-alanine. ATP + Undecaprenyl-diphospho-N-acetylmuramoyl-(N-acetylglucosamine)-L-alanyl-gamma-D-glutamyl-L-lysyl-D-alanyl-D-alanine + Ammonia <=> ADP + Orthophosphate + Undecaprenyl-diphospho-N-acetylmuramoyl-(N-acetylglucosamine)-L-alanyl-D-isoglutaminyl-L-lysyl-D-alanyl-D-alanine (R05030, EC 6.3.5.13). Catalysed by lipid II isoglutaminyl synthase (glutamine-hydrolysing): OYE22_01265.
XTP <=> Xanthosine 5'-phosphate. XTP + H2O <=> Xanthosine 5'-phosphate + Diphosphate (R02720, EC 3.6.1.66). Catalysed by XTP/dITP diphosphohydrolase: rdgB.
Pantetheine <=> Pantetheine 4'-phosphate. ATP + Pantetheine <=> ADP + Pantetheine 4'-phosphate (R02971, EC 2.7.1.33). Catalysed by type I pantothenate kinase: coaA.
UDP-N-acetylmuramoyl-L-alanine <=> UDP-N-acetylmuramate. ATP + UDP-N-acetylmuramate + L-Alanine <=> ADP + Orthophosphate + UDP-N-acetylmuramoyl-L-alanine (R03193, EC 6.3.2.8). Catalysed by UDP-N-acetylmuramate--alanine ligase: murC (OYE22_06180).
O-Acetyl-L-homoserine <=> L-Cystathionine. O-Acetyl-L-homoserine + L-Cysteine <=> L-Cystathionine + Acetate (R03217, EC 2.5.1.48). Catalysed by cystathionine gamma-synthase: OYE22_11505.
4-Trimethylammoniobutanal <=> 4-Trimethylammoniobutanoate. 4-Trimethylammoniobutanal + NAD+ + H2O <=> 4-Trimethylammoniobutanoate + NADH + H+ (R03283, EC 1.2.1.3). Catalysed by aldehyde dehydrogenase (NAD+): OYE22_00345, OYE22_05055, OYE22_18050, OYE22_20845.
3-Hydroxyphenylacetate <=> 3,4-Dihydroxyphenylacetate. 3-Hydroxyphenylacetate + Oxygen + NADH + H+ <=> 3,4-Dihydroxyphenylacetate + NAD+ + H2O (R03299, EC 1.14.14.9). Catalysed by 4-hydroxyphenylacetate 3-monooxygenase: hpaB.
2-Carboxy-2,5-dihydro-5-oxofuran-2-acetate <=> 3-Carboxy-cis,cis-muconate (R03307, EC 5.5.1.2). Catalysed by 3-carboxy-cis,cis-muconate cycloisomerase: pcaB (OYE22_00535).
3-Carboxy-cis,cis-muconate <=> 3,4-Dihydroxybenzoate. 3,4-Dihydroxybenzoate + Oxygen <=> 3-Carboxy-cis,cis-muconate (R01631, EC 1.13.11.3). Catalysed by protocatechuate 3,4-dioxygenase, alpha subunit: pcaG (OYE22_00530); protocatechuate 3,4-dioxygenase, beta subunit: pcaH (OYE22_00525).
2',3'-Cyclic AMP <=> 3'-AMP. 2',3'-Cyclic AMP + H2O <=> 3'-AMP (R03537, EC 3.1.4.16). Catalysed by 2',3'-cyclic-nucleotide 2'-phosphodiesterase / 3'-nucleotidase: OYE22_26805.
3'-AMP <=> Adenosine. 3'-AMP + H2O <=> Adenosine + Orthophosphate (R01562, EC 3.1.3.6). Catalysed by 2',3'-cyclic-nucleotide 2'-phosphodiesterase / 3'-nucleotidase: OYE22_26805.
2',3'-Cyclic UMP <=> 3'-UMP. 2',3'-Cyclic UMP + H2O <=> 3'-UMP (R03538, EC 3.1.4.16). Catalysed by 2',3'-cyclic-nucleotide 2'-phosphodiesterase / 3'-nucleotidase: OYE22_26805.
3'-UMP <=> Uridine. 3'-UMP + H2O <=> Uridine + Orthophosphate (R01877, EC 3.1.3.6). Catalysed by 2',3'-cyclic-nucleotide 2'-phosphodiesterase / 3'-nucleotidase: OYE22_26805.
Carbamate <=> Carbamoyl phosphate. ATP + Carbamate <=> ADP + Carbamoyl phosphate (R01395, EC 6.3.5.5). Catalysed by carbamoyl-phosphate synthase large subunit: carB; carbamoyl-phosphate synthase small subunit: carA.
Aminoacetone <=> Methylglyoxal. Aminoacetone + H2O + Oxygen <=> Methylglyoxal + Ammonia + Hydrogen peroxide (R02529, EC 1.4.3.21). Catalysed by primary-amine oxidase: OYE22_04945.
Phylloquinone <=> Phylloquinol. Phylloquinone + NADH + H+ <=> Phylloquinol + NAD+ (R03816, EC 1.6.5.2). Catalysed by NAD(P)H dehydrogenase (quinone): wrbA.
Glutaminyl-tRNA <=> L-Glutamyl-tRNA(Gln). Glutaminyl-tRNA + L-Glutamate + Orthophosphate + ADP <=> L-Glutamyl-tRNA(Gln) + L-Glutamine + ATP + H2O (R03905, EC 6.3.5.7). Catalysed by aspartyl-tRNA(Asn)/glutamyl-tRNA(Gln) amidotransferase subunit B: gatB (OYE22_08190); aspartyl-tRNA(Asn)/glutamyl-tRNA(Gln) amidotransferase subunit C: gatC (OYE22_08205).
2',3'-Cyclic CMP <=> 3'-CMP. 2',3'-Cyclic CMP + H2O <=> 3'-CMP (R03929, EC 3.1.4.16). Catalysed by 2',3'-cyclic-nucleotide 2'-phosphodiesterase / 3'-nucleotidase: OYE22_26805.
3'-CMP <=> Cytidine. 3'-CMP + H2O <=> Cytidine + Orthophosphate (R02370, EC 3.1.3.6). Catalysed by 2',3'-cyclic-nucleotide 2'-phosphodiesterase / 3'-nucleotidase: OYE22_26805.
3-Hydroxyisovaleryl-CoA <=> 3-Methylcrotonyl-CoA. 3-Hydroxyisovaleryl-CoA <=> 3-Methylcrotonyl-CoA + H2O (R04137, EC 4.2.1.17). Catalysed by enoyl-CoA hydratase: OYE22_08490, OYE22_31195; 3-hydroxyacyl-CoA dehydrogenase / enoyl-CoA hydratase / 3-hydroxybutyryl-CoA epimerase: OYE22_29300.
(2S,3S)-3-Hydroxy-2-methylbutanoyl-CoA <=> 2-Methylacetoacetyl-CoA. (2S,3S)-3-Hydroxy-2-methylbutanoyl-CoA + NAD+ <=> 2-Methylacetoacetyl-CoA + NADH + H+ (R04203, EC 1.1.1.35). Catalysed by 3-hydroxyacyl-CoA dehydrogenase / enoyl-CoA hydratase / 3-hydroxybutyryl-CoA epimerase: OYE22_29300.
(2S,3S)-3-Hydroxy-2-methylbutanoyl-CoA <=> 2-Methylbut-2-enoyl-CoA. (2S,3S)-3-Hydroxy-2-methylbutanoyl-CoA <=> 2-Methylbut-2-enoyl-CoA + H2O (R04204, EC 4.2.1.17). Catalysed by enoyl-CoA hydratase: OYE22_08490, OYE22_31195; 3-hydroxyacyl-CoA dehydrogenase / enoyl-CoA hydratase / 3-hydroxybutyryl-CoA epimerase: OYE22_29300.
O-1-Alk-1-enyl-2-acyl-sn-glycero-3-phosphoethanolamine <=> 1-Alkenyl-2-acylglycerol. O-1-Alk-1-enyl-2-acyl-sn-glycero-3-phosphoethanolamine + H2O <=> 1-Alkenyl-2-acylglycerol + Ethanolamine phosphate (R07381, EC 3.1.4.3). Catalysed by phospholipase C: OYE22_08165.
GM3 <=> Lactosylceramide. Lactosylceramide + N-Acetylneuraminate <=> GM3 + H2O (R03491, EC 3.2.1.18). Catalysed by sialidase-1: OYE22_11685, OYE22_28500.
5-Hydroxyindoleacetaldehyde <=> 5-Hydroxyindoleacetate. 5-Hydroxyindoleacetaldehyde + NAD+ + H2O <=> 5-Hydroxyindoleacetate + H+ + NADH (R04903, EC 1.2.1.3). Catalysed by aldehyde dehydrogenase (NAD+): OYE22_00345, OYE22_05055, OYE22_18050, OYE22_20845.
5-Hydroxykynurenamine <=> 5-Hydroxykynurenine. 5-Hydroxykynurenamine + CO2 <=> 5-Hydroxykynurenine (R04909, EC 4.1.1.28). Catalysed by aromatic-L-amino-acid/L-tryptophan decarboxylase: OYE22_24770.
L-Selenocysteine <=> L-Selenocystathionine. O-Phosphorylhomoserine + L-Selenocysteine <=> L-Selenocystathionine + Orthophosphate (R04944, EC 2.5.1.48). Catalysed by cystathionine gamma-synthase: OYE22_11505.
Selenohomocysteine <=> L-Selenomethionine. Selenohomocysteine + 5-Methyltetrahydropteroyltri-L-glutamate <=> L-Selenomethionine + Tetrahydropteroyltri-L-glutamate (R09365, EC 2.1.1.13, 2.1.1.14). Catalysed by 5-methyltetrahydrofolate--homocysteine methyltransferase: metH; 5-methyltetrahydropteroyltriglutamate--homocysteine methyltransferase: metE.
L-Selenocysteine <=> L-Selenocystathionine. O-Succinyl-L-homoserine + L-Selenocysteine <=> L-Selenocystathionine + Succinate (R04946, EC 2.5.1.48). Catalysed by cystathionine gamma-synthase: OYE22_11505.
2',3'-Cyclic GMP <=> Guanosine 3'-phosphate. 2',3'-Cyclic GMP + H2O <=> Guanosine 3'-phosphate (R05135, EC 3.1.4.16). Catalysed by 2',3'-cyclic-nucleotide 2'-phosphodiesterase / 3'-nucleotidase: OYE22_26805.
Guanosine 3'-phosphate <=> Guanosine. Guanosine 3'-phosphate + H2O <=> Guanosine + Orthophosphate (R02148, EC 3.1.3.6). Catalysed by 2',3'-cyclic-nucleotide 2'-phosphodiesterase / 3'-nucleotidase: OYE22_26805.
trans-3-Chloroacrylic acid <=> trans-3-Chloroallyl aldehyde. trans-3-Chloroallyl aldehyde + H2O <=> trans-3-Chloroacrylic acid + 2 H+ (R05237, EC 1.2.1.3). Catalysed by aldehyde dehydrogenase (NAD+): OYE22_00345, OYE22_05055, OYE22_18050, OYE22_20845.
trans-3-Chloroallyl aldehyde <=> trans-3-Chloro-2-propene-1-ol. trans-3-Chloro-2-propene-1-ol + NAD+ <=> trans-3-Chloroallyl aldehyde + NADH + H+ (R05233, EC 1.1.1.1). Catalysed by S-(hydroxymethyl)glutathione dehydrogenase / alcohol dehydrogenase: OYE22_05050.
cis-3-Chloroacrylic acid <=> cis-3-Chloroallyl aldehyde. cis-3-Chloroallyl aldehyde + H2O <=> cis-3-Chloroacrylic acid + 2 H+ (R05238, EC 1.2.1.3). Catalysed by aldehyde dehydrogenase (NAD+): OYE22_00345, OYE22_05055, OYE22_18050, OYE22_20845.
cis-3-Chloroallyl aldehyde <=> cis-3-Chloro-2-propene-1-ol. cis-3-Chloro-2-propene-1-ol + NAD+ <=> cis-3-Chloroallyl aldehyde + NADH + H+ (R05234, EC 1.1.1.1). Catalysed by S-(hydroxymethyl)glutathione dehydrogenase / alcohol dehydrogenase: OYE22_05050.
Chloroacetic acid <=> Chloroacetaldehyde. Chloroacetaldehyde + NAD+ + H2O <=> Chloroacetic acid + NADH + H+ (R05286, EC 1.2.1.3). Catalysed by aldehyde dehydrogenase (NAD+): OYE22_00345, OYE22_05055, OYE22_18050, OYE22_20845.
(S)-2-Aminobutanoate <=> 2-Oxobutanoate. (S)-2-Aminobutanoate + 2-Oxoglutarate <=> 2-Oxobutanoate + L-Glutamate (R10991, EC 2.6.1.42). Catalysed by branched-chain amino acid aminotransferase: OYE22_04095, OYE22_04310, OYE22_08045.
(S)-2-Aminobutanoate <=> gamma-L-Glutamyl-L-2-aminobutyrate. ATP + L-Glutamate + (S)-2-Aminobutanoate <=> ADP + Orthophosphate + gamma-L-Glutamyl-L-2-aminobutyrate (R10993, EC 6.3.2.2). Catalysed by glutamate---cysteine ligase: egtA.
Acyl-[acyl-carrier protein] + Malonyl-[acyl-carrier protein] <=> 3-Oxoacyl-[acyl-carrier protein] + CO2 + Acyl-carrier protein (R02768, EC 2.3.1.179). Catalysed by 3-oxoacyl-[acyl-carrier-protein] synthase II: OYE22_23030.

Other genes on the map:
OYE22_00705: nuclear transport factor 2 family protein [K01822; EC 5.3.3.1]
OYE22_09190: nuclear transport factor 2 family protein [K01822; EC 5.3.3.1]
atpB (OYE22_08955): F-type H+-transporting ATPase subunit a [K02108]
OYE22_08945: F0F1 ATP synthase subunit B [K02109]
atpA (OYE22_08935): F-type H+/Na+-transporting ATPase subunit alpha [K02111; EC 7.1.2.2, 7.2.2.1]
atpD (OYE22_08925): F-type H+/Na+-transporting ATPase subunit beta [K02112; EC 7.1.2.2, 7.2.2.1]
OYE22_08920: F0F1 ATP synthase subunit epsilon [K02114]
OYE22_08930: F0F1 ATP synthase subunit gamma [K02115]
ctaD (OYE22_18820): cytochrome c oxidase subunit I [K02274; EC 7.1.1.9]
ctaD (OYE22_26040): cytochrome c oxidase subunit I [K02274; EC 7.1.1.9]
ctaD (OYE22_27835): cytochrome c oxidase subunit I [K02274; EC 7.1.1.9]
coxB (OYE22_26035): cytochrome c oxidase subunit II [K02275; EC 7.1.1.9]
OYE22_26360: penicillin-binding protein 2 [K03587; EC 3.4.16.4]
OYE22_26065: cytochrome c [K03889; EC 7.1.1.8]
OYE22_26070: Rieske 2Fe-2S domain-containing protein [K03890; EC 7.1.1.8]
OYE22_26075: cytochrome bc complex cytochrome b subunit [K03891; EC 7.1.1.8]
mrdA (OYE22_23775): penicillin-binding protein 2 [K05515; EC 3.4.16.4]
OYE22_12300: D-alanyl-D-alanine carboxypeptidase [K07258; EC 3.4.16.4]
dacB (OYE22_18140): serine-type D-Ala-D-Ala carboxypeptidase/endopeptidase (penicillin-binding protein 4) [K07259; EC 3.4.16.4, 3.4.21.-]
OYE22_22945: flavin reductase family protein [K21297; EC 1.5.1.36]

This pathway is Metabolic pathways - Streptomyces sp. 71268.
KEGG pathway strz01100

Modules complete in this genome:
Valine/isoleucine biosynthesis, pyruvate => valine / 2-oxobutanoate => isoleucine (M00019)
Serine biosynthesis, glycerate-3P => serine (M00020)
Cysteine biosynthesis, serine => cysteine (M00021)
Tryptophan biosynthesis, chorismate => tryptophan (M00023)
GABA (gamma-Aminobutyrate) shunt (M00027)
Riboflavin biosynthesis, plants and bacteria, GTP => riboflavin/FMN/FAD (M00125)
C10-C20 isoprenoid biosynthesis, bacteria (M00364)
C10-C20 isoprenoid biosynthesis, archaea (M00365)
Histidine biosynthesis, PRPP => histidine (M00026)
Ornithine biosynthesis, glutamate => ornithine (M00028)
De novo purine biosynthesis, PRPP + glutamine => IMP (M00048)
Adenine ribonucleotide biosynthesis, IMP => ADP,ATP (M00049)
Pyrimidine ribonucleotide biosynthesis, UMP => UDP/UTP,CDP/CTP (M00052)
Ectoine biosynthesis, aspartate => ectoine (M00033)
Deoxyribonucleotide biosynthesis, ADP/GDP/CDP/UDP => dATP/dGTP/dCTP/dUTP (M00053)
beta-Oxidation, acyl-CoA synthesis (M00086)
NADH:quinone oxidoreductase, prokaryotes (M00144)
Succinate dehydrogenase, prokaryotes (M00149)
Citrate cycle, first carbon oxidation, oxaloacetate => 2-oxoglutarate (M00010)
Citrate cycle, second carbon oxidation, 2-oxoglutarate => oxaloacetate (M00011)
Glycolysis, core module involving three-carbon compounds (M00002)
Gluconeogenesis, oxaloacetate => fructose-6P (M00003)
Pentose phosphate pathway, oxidative phase, glucose-6P => ribulose-5P (M00006)
Glycolysis (Embden-Meyerhof pathway), glucose => pyruvate (M00001)
Pentose phosphate pathway, non-oxidative phase, fructose-6P => ribose-5P (M00007)
Proline biosynthesis, glutamate => proline (M00015)
Lysine biosynthesis, succinyl-DAP pathway, aspartate => lysine (M00016)
Coenzyme A biosynthesis, pantothenate => CoA (M00120)
Heme biosynthesis, plants and bacteria, glutamate => heme (M00121)
Cobalamin biosynthesis, cobyrinate a,c-diamide => cobalamin (M00122)
Biotin biosynthesis, pimeloyl-ACP/CoA => biotin (M00123)
C5 isoprenoid biosynthesis, non-mevalonate pathway (M00096)
Propanoyl-CoA metabolism, propanoyl-CoA => succinyl-CoA (M00741)
Assimilatory sulfate reduction, sulfate => H2S (M00176)
Purine degradation, xanthine => urea (M00546)
Cytochrome bc1 complex respiratory unit (M00151)
Cytochrome c oxidase, prokaryotes (M00155)
Glycine cleavage system (M00621)
Galactose degradation, Leloir pathway, galactose => alpha-D-glucose-1P (M00632)
UDP-Gal biosynthesis, Gal => UDP-Gal (M00554)
Isoleucine biosynthesis, threonine => 2-oxobutanoate => isoleucine (M00570)
F-type ATPase, prokaryotes and chloroplasts (M00157)
Phosphate acetyltransferase-acetate kinase pathway, acetyl-CoA => acetate (M00579)
Leucine biosynthesis, 2-oxoisovalerate => 2-oxoisocaproate (M00432)
CAM (Crassulacean acid metabolism), dark (M00168)
Pyruvate oxidation, pyruvate => acetyl-CoA (M00307)
beta-Oxidation (M00087)
Phosphatidylethanolamine (PE) biosynthesis, PA => PS => PE (M00093)
Lipoic acid biosynthesis, plants and bacteria, octanoyl-ACP => dihydrolipoyl-E2/H (M00881)
Pyrimidine deoxyribonucleotide biosynthesis, UDP => dTTP (M00938)
UDP-GlcNAc biosynthesis, prokaryotes, Fru-6P => UDP-GlcNAc (M00909)
Adenine ribonucleotide degradation, AMP => Urate (M00958)
Pyridoxal phosphate biosynthesis, R5P + glyceraldehyde-3P + glutamine => pyridoxal-P (M00916)
UDP-MurNAc biosynthesis, Fru-6P => UDP-MurNAc (M00995)
Ornithine-ammonia cycle (M00978)
GDP-Man biosynthesis, Fru-6P => GDP-Man (M01000)

Related pathways:
Glycolysis / Gluconeogenesis; Citrate cycle (TCA cycle); Pentose phosphate pathway; Pentose and glucuronate interconversions; Fructose and mannose metabolism; Galactose metabolism; Ascorbate and aldarate metabolism; Fatty acid biosynthesis; Fatty acid degradation; Ubiquinone and other terpenoid-quinone biosynthesis; Oxidative phosphorylation; Arginine biosynthesis; Purine metabolism; Pyrimidine metabolism; Alanine, aspartate and glutamate metabolism; Glycine, serine and threonine metabolism; Monobactam biosynthesis; Cysteine and methionine metabolism; Valine, leucine and isoleucine degradation; Valine, leucine and isoleucine biosynthesis; Lysine biosynthesis; Lysine degradation; Penicillin and cephalosporin biosynthesis; Arginine and proline metabolism; Carbapenem biosynthesis; Prodigiosin biosynthesis; Histidine metabolism; Tyrosine metabolism; Phenylalanine metabolism; Chlorocyclohexane and chlorobenzene degradation; Benzoate degradation; Fluorobenzoate degradation; Tryptophan metabolism; Phenylalanine, tyrosine and tryptophan biosynthesis; Novobiocin biosynthesis; Phenazine biosynthesis; beta-Alanine metabolism; Taurine and hypotaurine metabolism; Phosphonate and phosphinate metabolism; Selenocompound metabolism; Cyanoamino acid metabolism; D-Amino acid metabolism; Glutathione metabolism; Starch and sucrose metabolism; Other glycan degradation; Other types of O-glycan biosynthesis; Mannose type O-glycan biosynthesis; Amino sugar and nucleotide sugar metabolism; Streptomycin biosynthesis; Polyketide sugar unit biosynthesis; Lipopolysaccharide biosynthesis; O-Antigen nucleotide sugar biosynthesis; O-Antigen repeat unit biosynthesis; Exopolysaccharide biosynthesis; Peptidoglycan biosynthesis; Teichoic acid biosynthesis; Glycerolipid metabolism; Inositol phosphate metabolism; Glycerophospholipid metabolism; alpha-Linolenic acid metabolism; Sphingolipid metabolism; Pyruvate metabolism; Xylene degradation; Toluene degradation; Chloroalkane and chloroalkene degradation; Naphthalene degradation; Aminobenzoate degradation; Glyoxylate and dicarboxylate metabolism; Nitrotoluene degradation; Propanoate metabolism; Styrene degradation; Butanoate metabolism; C5-Branched dibasic acid metabolism; One carbon pool by folate; Methane metabolism; Carbon fixation by Calvin cycle; Other carbon fixation pathways; Thiamine metabolism; Riboflavin metabolism; Vitamin B6 metabolism; Nicotinate and nicotinamide metabolism; Pantothenate and CoA biosynthesis; Biotin metabolism; Lipoic acid metabolism; Folate biosynthesis; Porphyrin metabolism; Terpenoid backbone biosynthesis; Carotenoid biosynthesis; Pinene, camphor and geraniol degradation; Sesquiterpenoid and triterpenoid biosynthesis; Nitrogen metabolism; Sulfur metabolism; Caprolactam degradation; Degradation of flavonoids; Steroid degradation; Biosynthesis of various other secondary metabolites; Biosynthesis of various antibiotics; Biosynthesis of various plant secondary metabolites; Biosynthesis of unsaturated fatty acids; Biosynthesis of siderophore group nonribosomal peptides; Biosynthesis of vancomycin group antibiotics; Biosynthesis of type II polyketide products; Biosynthesis of enediyne antibiotics
